SRR9220328.asm1 (Gibbons-Lab/2021_microbiome_course_data): Nucleotides
Organism: an organism or community that the file does not name
7 reactions and 5 genes.
The model file names no subsystems; reactions are grouped by the subsystem or pathway that their identifiers have in BiGG, VMH, KEGG or MetaCyc, so a group may be only a fragment of its pathway.

reaction | equation | compartment | EC | gene rule | PMID
Adenylate kinase (d form) | DAMP + DATP ⇌ 2 DADP | cytosol | - | k141_56_94 | -
ADPglucose diphosphatase | ADPglucose + H2O → AMP + D-Glucose 1-phosphate + 2 H+ | cytosol | 3.6.1.13, 3.6.1.21, 3.6.1.9 | k141_64_117 | -
3'-Phospho-5'-adenylyl sulfate 3'-phosphohydrolase | H2O + 3'-Phosphoadenylyl sulfate → Adenosine 5'-phosphosulfate + Phosphate | cytosol | 3.1.3.7 | k141_37_8 | -
Adenylate kinase | CMP + CTP ⇌ 2 CDP | cytosol | - | k141_56_94 | -
Adenylate kinase | CTP + DCMP ⇌ CDP + DCDP | cytosol | - | k141_56_94 | -
Nucleoside-diphosphate kinase (ATP dIDP) | ATP + DIDP; 2'-deoxyinosine-5'-diphosphate(3-) ⇌ ADP + DITP(4-) | cytosol | 2.7.4.6 | k141_65_75 | -
Sulfate adenylyltransferase | ATP + H+ + Sulfate → Adenosine 5'-phosphosulfate + Diphosphate | cytosol | 2.7.7.4 | k141_10_58 | -

Genes: k141_56_94, k141_64_117, k141_37_8, k141_65_75, k141_10_58